548480.3.PATRIC.KEGGprot.bhi (csbl/cdifficile_diet_interactions): Cysteine and methionine metabolism
Organism: an organism or community that the file does not name
23 reactions and 27 genes.
The model file names no subsystems; reactions are grouped by the subsystem or pathway that their identifiers have in BiGG, VMH, KEGG or MetaCyc, so a group may be only a fragment of its pathway.
Gene identifiers with a prefix, such as blo:BL0783, appear to be sequence matches in KEGG and can belong to other species.

reaction | equation | compartment | EC | gene rule | PMID
L-Cysteate:2-oxoglutarate aminotransferase | L-Cysteate + 2-Oxoglutarate <=> 3-Sulfopyruvate + L-Glutamate | cytosol | 2.6.1.1 | blo:BL0783 or slw:BRW62_04585 or blb:BBMN68_1544 or mhd:Marky_0033 | -
3-Sulfino-L-Alanine:2-Oxoglutarate Aminotransferase | 3-Sulfinoalanine + 2-Oxoglutarate <=> 3-Sulfinopyruvate + L-Glutamate | cytosol | 2.6.1.1 | blo:BL0783 or slw:BRW62_04585 or blb:BBMN68_1544 or mhd:Marky_0033 | -
3-Mercaptolactate:NAD+ oxidoreductase | 3-Mercaptolactate + NAD <=> Mercaptopyruvate + NADH + H+ | cytosol | 1.1.1.27 | blo:BL1308 or blo:BL0710 | -
L-Cystine L-Cysteine-Lyase (Deaminating) | L-Cystine + H2O <=> Thiocysteine + NH3 + Pyruvate | cytosol | 4.4.1.1, 4.4.1.8 | blb:BBMN68_1526 or blf:BLIF_1413 or blj:BLD_1952 | -
Homoserine O-Succinyltransferase | Succinyl-CoA + L-Homoserine => O-Succinyl-L-homoserine + CoA | cytosol | 2.3.1.46 | blo:BL0365 or mhu:Mhun_2201 | -
METBALT-RXN | H2O + O-Succinyl-L-homoserine => NH3 + Succinate + H+ + 2-Oxobutyrate | cytosol | 2.5.1.48, 4.3.1.- | blg:BIL_04560 or blo:BL1155 | -
O-Succinylhomoserine (Thiol)-Lyase | L-Cysteine + O-Succinyl-L-homoserine => Succinate + H+ + (2R)-2-azaniumyl-4-{[(2R)-2-azaniumyl-2-carboxylatoethyl]sulfanyl}butanoate | cytosol | 2.5.1.48, 4.2.99.9 | blg:BIL_04560 or blo:BL1155 | -
Beta-cystathionase | H2O + (2R)-2-azaniumyl-4-{[(2R)-2-azaniumyl-2-carboxylatoethyl]sulfanyl}butanoate => NH3 + Pyruvate + Homocysteine | cytosol | 4.4.1.8 | blb:BBMN68_1526 or blf:BLIF_1413 or blj:BLD_1952 | -
5-Methyltetrahydropteroyltriglutamate---Homocysteine S-Methyltransferase | 5-Methyltetrahydropteroyltri-L-glutamate + Homocysteine => Tetrahydropteroyltri-L-glutamate + L-Methionine | cytosol | 2.1.1.14 | blo:BL0798 | -
Methionine Adenosyltransferase | L-Methionine + H2O + ATP => S-Adenosyl-L-methionine + Phosphate + PPi + H+ | cytosol | 2.5.1.6 | blf:BLIF_1522 | -
DNA (cytosine-5-)-methyltransferase | DNA cytosine + S-Adenosyl-L-methionine <=> DNA 5-methylcytosine + S-Adenosyl-homocysteine + H+ | cytosol | 2.1.1.37 | ank:AnaeK_3948 or blo:BL0564 or azi:AzCIB_0130 | -
ADENOSYLHOMOCYSTEINASE-RXN | H2O + S-Adenosyl-homocysteine <=> Homocysteine + Adenosine | cytosol | 3.3.1.1 | blo:BL1115 | -
S-Adenosyl-L-homocysteine homocysteinylribohydrolase | H2O + S-Adenosyl-homocysteine <=> S-Ribosylhomocysteine + Adenine | cytosol | 3.2.2.9 | blo:BL0318 | -
5'-methylthioadenosine nucleosidase | H2O + 5-Methylthioadenosine <=> 5-Methylthio-D-ribose + Adenine | cytosol | 3.2.2.16, 3.2.2.9 | blo:BL0318 | -
S-(5-deoxy-D-ribos-5-yl)-L-homocysteine homocysteine-lyase[(4S)-4,5-dihydroxypentan-2,3-dione-forming] | S-Ribosylhomocysteine => N-(3-Oxododecanoyl)homoserine lactone + Homocysteine | cytosol | 4.4.1.21 | bll:BLJ_0536 | -
Acetyl-CoA:L-homoserine O-acetyltransferase | Acetyl-CoA + L-Homoserine => CoA + O-Acetyl-L-homoserine | cytosol | 2.3.1.31 | blo:BL0365 or mhu:Mhun_2201 | -
O-Acetyl-L-Homoserine:Hydrogen Sulfide S-(3-Amino-3-Carboxypropyl)Transferase | O-Acetyl-L-homoserine + H2S => Acetate + Homocysteine | cytosol | 2.5.1.49, 4.2.99.10 | bbrc:B7019_0614 or blf:BLIF_0715 or aeq:AEQU_1955 | -
O-Acetyl-L-Homoserine Succinate-Lyase (Adding Cysteine) | L-Cysteine + O-Acetyl-L-homoserine => Acetate + H+ + Cystathionine | cytosol | 2.5.1.48 | blg:BIL_04560 or blo:BL1155 | -
L-Serine hydro-lyase (deaminating) | L-Serine <=> Dehydroalanine + H2O | cytosol | 4.3.1.17 | blo:BL1017 | -
Putrescine Aminopropyltransferase | S-Adenosylmethioninamine + Putrescine <=> Spermidine + H+ + 5-Methylthioadenosine | cytosol | 2.5.1.16 | blj:BLD_0231 | -
S-Adenosylmethioninamine:Spermidine 3-Aminopropyltransferase | Spermine + H+ + 5-Methylthioadenosine <=> Spermidine + S-Adenosylmethioninamine | cytosol | 2.5.1.16, 2.5.1.22 | blj:BLD_0231 | -
L-Cysteine Hydrogen-Sulfide-Lyase (Deaminating; Pyruvate-Forming) | H2O + L-Cysteine => NH3 + Pyruvate + H+ + H2S | cytosol | 4.1.99.1, 4.4.1.1, 4.4.1.28 | blb:BBMN68_1526 or blf:BLIF_1413 or blj:BLD_1952 | -
Cysteine Synthase | H2S + O-Acetyl-L-serine => Acetate + L-Cysteine | cytosol | 2.5.1.47, 2.5.1.65 | pfla:Pflav_073950 | -